# Cardiolipin Biosynthesis CL(22:5(4Z,7Z,10Z,13Z,16Z)/22:5(4Z,7Z,10Z,13Z,16Z)/22:5(4Z,7Z,10Z,13Z,16Z)/16:1(9Z)) (SMP0340874)

Organism: Mus musculus
Category: Metabolite Pathway / Metabolic

## Description
Cardiolipin (CL) is an important component of the inner mitochondrial membrane where it constitutes about 20% of the total lipid composition. It is essential for the optimal function of numerous enzymes that are involved in mitochondrial energy metabolism (Wikipedia). Cardiolipin biosynthesis occurs mainly in the mitochondria, but there also exists an alternative synthesis route for CDP-diacylglycerol that takes place in the endoplasmic reticulum. This second route may supplement this pathway. All membrane-localized enzymes are coloured dark green in the image. First, dihydroxyacetone phosphate (or glycerone phosphate) from glycolysis is used by the cytosolic enzyme glycerol-3-phosphate dehydrogenase [NAD(+)] to synthesize sn-glycerol 3-phosphate. Second, the mitochondrial outer membrane enzyme glycerol-3-phosphate acyltransferase esterifies an acyl-group to the sn-1 position of sn-glycerol 3-phosphate to form 1-acyl-sn-glycerol 3-phosphate (lysophosphatidic acid or LPA). Third, the enzyme 1-acyl-sn-glycerol-3-phosphate acyltransferase converts LPA into phosphatidic acid (PA or 1,2-diacyl-sn-glycerol 3-phosphate) by esterifying an acyl-group to the sn-2 position of the glycerol backbone. PA is then transferred to the inner mitochondrial membrane to continue cardiolipin synthesis. Fourth, magnesium-dependent phosphatidate cytidylyltransferase catalyzes the conversion of PA into CDP-diacylglycerol. Fifth, CDP-diacylglycerol--glycerol-3-phosphate 3-phosphatidyltransferase synthesizes phosphatidylglycerophosphate (PGP). Sixth, phosphatidylglycerophosphatase and protein-tyrosine phosphatase dephosphorylates PGP to form phosphatidylglycerol (PG). Last, cardiolipin synthase catalyzes the synthesis of cardiolipin by transferring a phosphatidyl group from a second CDP-diacylglycerol to PG. It requires a divalent metal cation cofactor.

## Reactions among these elements
1. Dihydroxyacetone phosphate + NADH => Glycerol 3-phosphate + NAD; catalyst: Glycerol-3-phosphate dehydrogenase [NAD(+)], cytoplasmic (Gpd1)
2. Osbondoyl-CoA + Glycerol 3-phosphate => Coenzyme A + LysoPA(22:5(4Z,7Z,10Z,13Z,16Z)/0:0); catalyst: Glycerol-3-phosphate acyltransferase (Gpam)
3. LysoPA(22:5(4Z,7Z,10Z,13Z,16Z)/0:0) + Osbondoyl-CoA => PA(22:5(4Z,7Z,10Z,13Z,16Z)/22:5(4Z,7Z,10Z,13Z,16Z)) + Coenzyme A; catalyst: 1-Acyl-sn-glycerol-3-phosphate acyltransferase epsilon (Agpat5)
4. Cytidine triphosphate + PA(22:5(4Z,7Z,10Z,13Z,16Z)/22:5(4Z,7Z,10Z,13Z,16Z)) => Pyrophosphate + CDP-DG(22:5(4Z,7Z,10Z,13Z,16Z)/22:5(4Z,7Z,10Z,13Z,16Z)); catalyst: Phosphatidate cytidylyltransferase 2 (Cds2)
5. CDP-DG(22:5(4Z,7Z,10Z,13Z,16Z)/22:5(4Z,7Z,10Z,13Z,16Z)) + Glycerol 3-phosphate => PGP(22:5(4Z,7Z,10Z,13Z,16Z)/22:5(4Z,7Z,10Z,13Z,16Z)) + Cytidine monophosphate; catalyst: CDP-diacylglycerol--glycerol-3-phosphate 3-phosphatidyltransferase, mitochondrial (Pgs1)

## Proteins
Glycerol-3-phosphate dehydrogenase [NAD(+)], cytoplasmic (Gpd1, P13707); Glycerol-3-phosphate dehydrogenase [NAD(+)], cytoplasmic (Gpd1, Q5DTS5); 1-Acyl-sn-glycerol-3-phosphate acyltransferase epsilon (Agpat5, Q9D1E8); 1-acyl-sn-glycerol-3-phosphate acyltransferase epsilon (Agpat5, Q8CGN6); Phosphatidate cytidylyltransferase 2 (Cds2, Q99L43); Phosphatidate cytidylyltransferase 2 (Cds2, Q6NSU1); CDP-diacylglycerol--glycerol-3-phosphate 3-phosphatidyltransferase, mitochondrial (Pgs1, Q8BHF7); CDP-diacylglycerol--glycerol-3-phosphate 3-phosphatidyltransferase, mitochondrial (Pgs1, Q8R4R7); Phosphatidylglycerophosphatase and protein-tyrosine phosphatase 1 (Ptpmt1, Q66GT5); Phosphatidylglycerophosphatase and protein-tyrosine phosphatase 1 (Ptpmt1, Q9D622); Glycerol-3-phosphate acyltransferase; Cardiolipin synthase

## Genes in the diagram
Gpam, Crls1

## Metabolites
CDP-DG(22:5(4Z,7Z,10Z,13Z,16Z)/16:1(9Z)); CDP-DG(22:5(4Z,7Z,10Z,13Z,16Z)/22:5(4Z,7Z,10Z,13Z,16Z)); Coenzyme A; Cytidine monophosphate; Cytidine triphosphate; Dihydroxyacetone phosphate; Glycerol 3-phosphate; Hydrogen Ion; LysoPA(22:5(4Z,7Z,10Z,13Z,16Z)/0:0); NAD; NADH; Osbondoyl-CoA; PA(22:5(4Z,7Z,10Z,13Z,16Z)/22:5(4Z,7Z,10Z,13Z,16Z)); PG(16:0/16:0); PGP(22:5(4Z,7Z,10Z,13Z,16Z)/22:5(4Z,7Z,10Z,13Z,16Z)); Phosphate; Pyrophosphate; Water

## References
PMID 3027100, PMID 3755721, PMID 3015943, PMID 1721057, PMID 16682971, PMID 16141072